One subsystem of SRR9205586.asm1 (Gibbons-Lab/2021_microbiome_course_data), a genome-scale metabolic model of an organism or community that the file does not name: 7 reactions and 7 genes.
The model file names no subsystems; reactions are grouped by the subsystem or pathway that their identifiers have in BiGG, VMH, KEGG or MetaCyc, so a group may be only a fragment of its pathway.

1. Adenylate kinase (d form)
   DAMP + DATP <=> 2 DADP  (cytosol)
   Genes: k141_67_58

2. 3'-Phospho-5'-adenylyl sulfate 3'-phosphohydrolase, EC 3.1.3.7
   H2O + 3'-Phosphoadenylyl sulfate => Adenosine 5'-phosphosulfate + Phosphate  (cytosol)
   Genes: k141_5_71

3. Adenylate kinase
   CMP + CTP <=> 2 CDP  (cytosol)
   Genes: k141_67_58

4. Adenylate kinase
   CTP + DCMP <=> CDP + DCDP  (cytosol)
   Genes: k141_67_58

5. Nucleoside-diphosphatase (dUDP), EC 3.6.1.23
   DUDP + H2O => DUMP + H+ + Phosphate  (cytosol)
   Genes: k141_62_303

6. Nucleoside-diphosphate kinase (ATP dIDP), EC 2.7.4.6
   ATP + DIDP; 2'-deoxyinosine-5'-diphosphate(3-) <=> ADP + DITP(4-)  (cytosol)
   Genes: k141_30_221 or k141_67_58

7. Sulfate adenylyltransferase, EC 2.7.7.4
   ATP + H+ + Sulfate => Adenosine 5'-phosphosulfate + Diphosphate  (cytosol)
   Genes: k141_5_73 or (k141_5_74 and k141_5_75)

Subsystem: Nucleotides